One subsystem of 729.347 (emmamglass/Bacterial_Pathogens_GENRE_Database), a genome-scale metabolic model of Parahaemophilus parainfluenzae: 20 reactions and 22 genes.
The model file names no subsystems; reactions are grouped by the subsystem or pathway that their identifiers have in BiGG, VMH, KEGG or MetaCyc, so a group may be only a fragment of its pathway.
Identifiers like hpit:NCTC13334_01864 are KEGG genes, often of other species, which seem to stand in for this genome's matching genes.

- Glycerate + NAD <=> Hydroxypyruvate + NADH + H+ in the cytosol. D-Glycerate Dehydrogenase (EC 1.1.1.26, 1.1.1.29, 1.1.1.81), encoded by hpit:NCTC13334_01864.
- NAD + 3-Phosphoglycerate <=> 3-Phosphonooxypyruvate + NADH + H+ in the cytosol. Phosphoglycerate Dehydrogenase (EC 1.1.1.95), encoded by hpr:PARA_06450.
- 2-Oxoglutarate + phosphoserine <=> L-Glutamate + 3-Phosphonooxypyruvate in the cytosol. 3Php Transaminase (EC 2.6.1.52), encoded by hpr:PARA_13600.
- Ectoine + H2O <=> (2S)-2-acetamido-4-aminobutanoate in the cytosol. R09800 (EC 3.5.4.44), encoded by htq:FRZ44_35360.
- H2O + (2S)-2-acetamido-4-aminobutanoate <=> L-2,4-Diaminobutyrate + Acetate in the cytosol. N2-acetyl-L-2,4-diaminobutanoate amidohydrolase (EC 3.5.1.-, 3.5.1.125), encoded by daa:AKL17_0185.
- S-Aminomethyldihydrolipoylprotein + Tetrahydrofolate <=> 5-10-Methylenetetrahydrofolate + Dihydrolipolprotein + NH3 in the cytosol. S-Aminomethyldihydrolipoylprotein:(6S)-Tetrahydrofolate Aminomethyltransferase (Ammonia-Forming) (EC 2.1.2.10), encoded by mym:A176_000558.
- L-Serine + Tetrahydrofolate <=> H2O + Glycine + 5-10-Methylenetetrahydrofolate in the cytosol. 5,10-Methylenetetrahydrofolate:glycine hydroxymethyltransferase (EC 2.1.2.1), encoded by hpr:PARA_01610.
- NAD + Dihydrolipolprotein <=> Lipoylprotein + NADH + H+ in the cytosol. dihydrolipoylprotein:NAD+ oxidoreductase (EC 1.8.1.4), encoded by hpaa:E5Q53_01155.
- phosphoserine + H2O => Phosphate + L-Serine in the cytosol. L-O-Phosphoserine phosphohydrolase (EC 3.1.3.3), encoded by hpr:PARA_01990.
- L-Serine + Indoleglycerol phosphate <=> H2O + L-Tryptophan + Glyceraldehyde3-phosphate in the cytosol. Tryptophan Synthase (EC 4.2.1.20), encoded by hpr:PARA_16930 or hpr:PARA_16940.
- L-Serine => NH3 + Pyruvate in the cytosol. L-Serine Ammonia-Lyase (EC 4.2.1.13, 4.3.1.17, 4.3.1.19), encoded by hpr:PARA_09610 or hpr:PARA_05720.
- L-Serine + CDP-diacylglycerol <=> CMP + H+ + ps_BS in the cytosol. Cdp-Diacylglycerol:L-Serine 3-Phosphatidyltransferase (EC 2.7.8.8), encoded by hpr:PARA_09860.
- Creatine + H2O => Sarcosine + Urea in the cytosol. Creatine amidinohydrolase (EC 3.5.3.3), encoded by ocd:FHY55_04750.
- ATP + L-Homoserine => ADP + H+ + O-Phospho-L-homoserine in the cytosol. ATP:L-homoserine O-phosphotransferase (EC 2.7.1.39), encoded by hpr:PARA_11340.
- O-Phospho-L-homoserine + H2O => Phosphate + L-Threonine in the cytosol. O-Phospho-L-homoserine phospho-lyase (adding water) (EC 4.2.3.1, 4.2.99.2), encoded by hpr:PARA_11350.
- L-Threonine => NH3 + 2-Oxobutyrate in the cytosol. L-serine dehydratase (EC 4.3.1.19), encoded by hpr:PARA_05720.
- NAD + L-Homoserine <=> NADH + H+ + L-Aspartate4-semialdehyde in the cytosol. Homoserine Dehydrogenase (EC 1.1.1.3), encoded by hpr:PARA_11330.
- NADPH + 4-Phospho-L-aspartate + H+ <=> NADP + L-Aspartate4-semialdehyde + Phosphate in the cytosol. Aspartate-Semialdehyde Dehydrogenase (EC 1.2.1.11), encoded by kci:CKCE_0405 or hpit:NCTC13334_00676 or ahi:VU14_08340.
- NADP + L-Homoserine <=> NADPH + H+ + L-Aspartate4-semialdehyde in the cytosol. Homoserine Dehydrogenase (EC 1.1.1.3), encoded by hpr:PARA_11330.
- ATP + L-Aspartate <=> ADP + 4-Phospho-L-aspartate in the cytosol. Aspartate Kinase (EC 2.7.2.4), encoded by hpr:PARA_11330 or hpr:PARA_14700.

Genes: hpr:PARA_16930, hpr:PARA_16940, kci:CKCE_0405, hpit:NCTC13334_00676, ahi:VU14_08340, hpit:NCTC13334_01864, hpr:PARA_06450, hpr:PARA_09610, hpr:PARA_05720, htq:FRZ44_35360, mym:A176_000558, hpr:PARA_01610, hpr:PARA_11350, hpr:PARA_01990, daa:AKL17_0185, hpaa:E5Q53_01155, ocd:FHY55_04750, hpr:PARA_11340, hpr:PARA_13600, hpr:PARA_11330, hpr:PARA_14700, hpr:PARA_09860

Subsystem: Glycine, serine and threonine metabolism